One subsystem of SRR9206286.asm1 (Gibbons-Lab/2021_microbiome_course_data), a genome-scale metabolic model of an organism or community that the file does not name: 3 reactions and 3 genes.
The model file names no subsystems; reactions are grouped by the subsystem or pathway that their identifiers have in BiGG, VMH, KEGG or MetaCyc, so a group may be only a fragment of its pathway.

reaction | equation | compartment | EC | gene rule | PMID
Geranylgeranyltranstransferase | Geranylgeranyl diphosphate + Isopentenyl diphosphate → All trans Pentaprenyl diphosphate + Diphosphate | cytosol | 2.5.1.81 | k141_13_6 or k141_243_31 | -
Trans pentaprenyltranstransferase | Isopentenyl diphosphate + All trans Pentaprenyl diphosphate → All trans Hexaprenyl diphosphate + Diphosphate | cytosol | 2.5.1.- | k141_13_6 | -
2C-methyl-D-erythritol 2,4 cyclodiphosphate dehydratase | 2-C-methyl-D-erythritol 2,4-cyclodiphosphate + NADPH → 1-hydroxy-2-methyl-2-(E)-butenyl 4-diphosphate + H2O + NADP+ | cytosol | - | k141_54_2 | -

Subsystem: Terpenoid backbone biosynthesis